One subsystem of SRR9274819.asm1 (Gibbons-Lab/2021_microbiome_course_data), a genome-scale metabolic model of an organism or community that the file does not name: 83 reactions and 45 genes.
The model file names no subsystems; reactions are grouped by the subsystem or pathway that their identifiers have in BiGG, VMH, KEGG or MetaCyc, so a group may be only a fragment of its pathway.

1. Adenine deaminase, EC 3.5.4.2
   Adenine + H2O + H+ → Hypoxanthine + Ammonium  (cytosol)
   Genes: k141_6_157
   Rhea 23688, 23689; KEGG R01244; MetaNetX MNXR95443

2. Hypoxanthine phosphoribosyltransferase (Hypoxanthine), EC 2.4.2.8
   Hypoxanthine + 5-Phospho-alpha-D-ribose 1-diphosphate → IMP + Diphosphate  (cytosol)
   Genes: k141_23_160
   Rhea 17973, 17974; KEGG R01132; MetaNetX MNXR100752

3. Purine-nucleoside phosphorylase (Inosine), EC 2.4.2.1, 2.4.2.15
   Inosine + Phosphate ⇌ Hypoxanthine + Alpha-D-Ribose 1-phosphate  (cytosol)
   Rhea 27646, 27647; KEGG R01863; MetaNetX MNXR103347

4. Purine-nucleoside phosphorylase (Deoxyinosine), EC 2.4.2.1, 2.4.2.4
   Deoxyinosine + Phosphate ⇌ 2-Deoxy-D-ribose 1-phosphate + Hypoxanthine  (cytosol)
   Rhea 27750, 27751; KEGG R02748; MetaNetX MNXR103348

5. Thymidine phosphorylase, EC 2.4.2.2, 2.4.2.4
   Phosphate + Thymidine ⇌ 2-Deoxy-D-ribose 1-phosphate + Thymine  (cytosol)
   Rhea 16037, 16038; KEGG R01570; MetaNetX MNXR104887

6. Adenylate kinase, EC 2.7.4.3
   AMP + ATP ⇌ 2 ADP  (cytosol)
   Genes: k141_23_83
   Rhea 12973, 12974; KEGG R00127; MetaNetX MNXR95450

7. Adentylate kinase (GTP), EC 2.7.4.10, 2.7.4.4
   AMP + GTP ⇌ ADP + GDP  (cytosol)
   Genes: k141_23_83
   Rhea 29863, 29864; MetaNetX MNXR95452

8. Adenylate cyclase, EC 4.6.1.1
   ATP → CAMP + Diphosphate  (cytosol)
   Genes: k141_59_33
   Rhea 15389, 15390; KEGG R00089; MetaNetX MNXR95444

9. 3',5'-cyclic-nucleotide phosphodiesterase, EC 3.1.4.17, 3.1.4.53
   CAMP + H2O → AMP + H+  (cytosol)
   Rhea 25277, 25278; KEGG R00191; MetaNetX MNXR95886

10. Adenosine kinase, EC 2.7.1.20, 2.7.1.74
   Adenosine + ATP → ADP + AMP + H+  (cytosol)
   Genes: k141_23_83
   Rhea 20824, 20825; KEGG R00185; MetaNetX MNXR95456

11. ADPribose diphosphatase, EC 3.6.1.13
   ADPribose + H2O → AMP + 2 H+ + Alpha-D-Ribose 5-phosphate  (cytosol)
   Genes: k141_36_168 or k141_36_172
   MetaNetX MNXR95480

12. Adenine phosphoribosyltransferase, EC 2.4.2.7, 2.4.2.8
   Adenine + 5-Phospho-alpha-D-ribose 1-diphosphate → AMP + Diphosphate  (cytosol)
   Genes: k141_23_160 or k141_32_25
   Rhea 16609, 16610; KEGG R00190; MetaNetX MNXR95482

13. Ap4A synthetase, EC 2.7.7
   2 ATP + H+ → P1,P4-Bis(5'-adenosyl) tetraphosphate + Diphosphate  (cytosol)
   Genes: k141_23_131
   Rhea 34935, 34936; MetaNetX MNXR95858

14. Ap4A hydrolase, EC 3.6.1.41
   P1,P4-Bis(5'-adenosyl) tetraphosphate + H2O → 2 ADP + 2 H+  (cytosol)
   Rhea 24252, 24253; KEGG R00125; MetaNetX MNXR95856

15. ATP amine hydrolysis (spontaneous), EC 3.5.4.17, 3.5.4.18
   ATP + H2O + H+ → ITP + Ammonium  (cytosol)
   Genes: none (spontaneous)
   Rhea 13037, 13038; KEGG R00088; MetaNetX MNXR96130

16. Adentylate kinase (ITP)
   AMP + ITP ⇌ ADP + IDP  (cytosol)
   Genes: k141_23_83
   Rhea 29867, 29868; MetaNetX MNXR95453

17. Nucleoside triphosphate pyrophosphorylase (itp), EC 3.6.1.-, 3.6.1.8, 3.6.1.9
   H2O + ITP → H+ + IMP + Diphosphate  (cytosol)
   Genes: k141_21_33 or k141_59_89
   Rhea 29399, 29400; KEGG R00720; MetaNetX MNXR102056

18. Cytosine deaminase, EC 3.5.4.1
   Cytosine + H2O + H+ → Ammonium + Uracil  (cytosol)
   Genes: k141_35_42 or k141_3_18
   Rhea 20605, 20606; KEGG R00974; MetaNetX MNXR96927

19. Dihydrouracil dehydrogenase (NAD), EC 1.3.1.1
   5,6-dihydrouracil + Nicotinamide adenine dinucleotide ⇌ H+ + Nicotinamide adenine dinucleotide - reduced + Uracil  (cytosol)
   Genes: k141_38_77
   Rhea 20189, 20190; KEGG R00977; MetaNetX MNXR97816

20. Uracil phosphoribosyltransferase, EC 2.4.2.9
   5-Phospho-alpha-D-ribose 1-diphosphate + Uracil → Diphosphate + UMP  (cytosol)
   Genes: k141_8_10
   Rhea 13017, 13018; KEGG R00966; MetaNetX MNXR105142

21. 5'-nucleotidase (UMP), EC 3.1.3.5
   H2O + UMP → Phosphate + Uridine  (cytosol)
   Rhea 29359, 29360; KEGG R00963; MetaNetX MNXR102032

22. UMP kinase, EC 2.7.4.14, 2.7.4.22, 2.7.4.4
   ATP + UMP ⇌ ADP + UDP  (cytosol)
   Genes: k141_14_15 or k141_32_33 or (k141_14_15 and k141_32_33)
   Rhea 24400, 24401; KEGG R00158; MetaNetX MNXR105118

23. Cytidylate kinase (CMP), EC 2.7.4.14, 2.7.4.25
   ATP + CMP ⇌ ADP + CDP  (cytosol)
   Genes: k141_32_33
   Rhea 11600, 11601; KEGG R00512; MetaNetX MNXR97047

24. Nucleoside-diphosphate kinase (ATP:CDP), EC 2.7.4.6
   ATP + CDP ⇌ ADP + CTP  (cytosol)
   Genes: k141_23_83
   Rhea 25237, 25238; KEGG R00570; MetaNetX MNXR101936

25. Nucleoside-triphosphatase (CTP), EC 3.6.1.15, 3.6.1.5
   CTP + H2O → CDP + H+ + Phosphate  (cytosol)
   Genes: k141_21_34
   Rhea 29387, 29388; KEGG R00569; MetaNetX MNXR102045

26. Pyruvate kinase(4), EC 2.7.1.40
   CDP + H+ + Phosphoenolpyruvate → CTP + Pyruvate  (cytosol)
   Genes: k141_36_167
   KEGG R00572; MetaNetX MNXR103373

27. Nucleoside triphosphate pyrophosphorylase (ctp), EC 3.6.1.65, 3.6.1.8, 3.6.1.9
   CTP + H2O → CMP + H+ + Diphosphate  (cytosol)
   Genes: k141_6_152
   Rhea 27762, 27763; KEGG R00515; MetaNetX MNXR102053

28. Ribonucleoside triphosphate reductase  CTP, EC 1.17.4.2
   CTP + Reduced thioredoxin → DCTP + H2O + Oxidized thioredoxin  (cytosol)
   Genes: k141_10_21 or k141_50_26 or (k141_50_26 and k141_50_27)
   KEGG R02022; MetaNetX MNXR104076

29. DCTP deaminase, EC 3.5.4.13
   DCTP + H2O + H+ → DUTP + Ammonium  (cytosol)
   Genes: k141_3_22
   Rhea 22680, 22681; KEGG R02325; MetaNetX MNXR97201

30. DUTP diphosphatase, EC 3.6.1.-, 3.6.1.23, 3.6.1.9
   DUTP + H2O → DUMP + H+ + Diphosphate  (cytosol)
   Genes: k141_21_33 or k141_59_89 or k141_6_63
   Rhea 10248, 10249; KEGG R02100; MetaNetX MNXR97822

31. Thymidylate synthase, EC 2.1.1.45
   DUMP + 5,10-Methylenetetrahydrofolate → 7,8-Dihydrofolate + DTMP  (cytosol)
   Genes: k141_23_143
   Rhea 12104, 12105; KEGG R02101; MetaNetX MNXR104889

32. DTMP kinase, EC 2.7.4.12, 2.7.4.13, 2.7.4.9
   ATP + DTMP ⇌ ADP + DTDP  (cytosol)
   Genes: k141_38_15
   Rhea 13517, 13518; KEGG R02094; MetaNetX MNXR97804

33. Nucleoside-diphosphate kinase (ATP:dTDP), EC 2.7.4.6
   ATP + DTDP ⇌ ADP + DTTP  (cytosol)
   Genes: k141_23_83
   Rhea 27682, 27683; KEGG R02093; MetaNetX MNXR101937

34. Uridylate kinase (dUMP), EC 2.7.4.13, 2.7.4.4, 2.7.4.9
   ATP + DUMP ⇌ ADP + DUDP  (cytosol)
   Genes: k141_14_15 or k141_32_33 or k141_38_15
   Rhea 30655, 30656; KEGG R02098; MetaNetX MNXR105160

35. Nucleoside-diphosphate kinase (ATP:dUDP), EC 2.7.4.6
   ATP + DUDP ⇌ ADP + DUTP  (cytosol)
   Genes: k141_23_83
   Rhea 28582, 28583; KEGG R02331; MetaNetX MNXR101938

36. Nucleoside-diphosphate kinase (ATP:dCDP), EC 2.7.4.6
   ATP + DCDP ⇌ ADP + DCTP  (cytosol)
   Genes: k141_23_83
   Rhea 27678, 27679; KEGG R02326; MetaNetX MNXR101939

37. Nucleoside triphosphate pyrophosphorylase (dctp), EC 3.6.1.12, 3.6.1.65, 3.6.1.9
   DCTP + H2O → DCMP + H+ + Diphosphate  (cytosol)
   Genes: k141_6_152
   Rhea 22636, 22637; KEGG R01668; MetaNetX MNXR97203

38. Cytidylate kinase (dCMP), EC 2.7.4.13, 2.7.4.14, 2.7.4.25
   ATP + DCMP ⇌ ADP + DCDP  (cytosol)
   Genes: k141_32_33
   Rhea 25094, 25095; KEGG R01665; MetaNetX MNXR97053

39. Ribonucleoside-triphosphate reductase (CTP) (flavodoxin)
   CTP + Flavodoxin (reduced) - obsolete → DCTP + Flavodoxin (oxidized) - obsolete + H2O  (cytosol)
   Genes: k141_50_26 or (k141_50_26 and k141_50_27)
   MetaNetX MNXR104077

40. Ribonucleoside-diphosphate reductase (CDP), EC 1.17.4.1
   CDP + Reduced thioredoxin → DCDP + H2O + Oxidized thioredoxin  (cytosol)
   Genes: k141_10_21 or k141_20_58 or (k141_20_58 and k141_20_60) or (k141_20_57 and k141_20_58 and k141_20_60)
   KEGG R02024; MetaNetX MNXR104064

41. Ribonucleoside-diphosphate reductase (CDP) (glutaredoxin)
   CDP + Glutaredoxin (reduced) → DCDP + Glutaredoxin (oxidized) + H2O  (cytosol)
   Genes: k141_20_58 and k141_20_60
   MetaNetX MNXR104065

42. Deoxyadenylate kinase, EC 2.7.4.11, 2.7.4.13, 2.7.4.3
   ATP + DAMP ⇌ ADP + DADP  (cytosol)
   Genes: k141_23_83
   Rhea 23100, 23101; KEGG R01547; MetaNetX MNXR96117

43. Nucleoside-diphosphate kinase (ATP:dADP), EC 2.7.4.6
   ATP + DADP ⇌ ADP + DATP  (cytosol)
   Genes: k141_23_83
   Rhea 27674, 27675; KEGG R01137; MetaNetX MNXR101940

44. DATP amine hydrolysis (spontaneous)
   DATP + H2O + H+ → DITP(4-) + Ammonium  (cytosol)
   Genes: none (spontaneous)
   MetaNetX MNXR97174

45. Nucleoside triphosphate pyrophosphorylase (ditp), EC 3.6.1.-, 3.6.1.66
   DITP(4-) + H2O → DIMP C10H12N4O7P + H+ + Diphosphate  (cytosol)
   Genes: k141_21_33 or k141_59_89
   Rhea 28342, 28343; KEGG R03531; MetaNetX MNXR102050

46. 5'-nucleotidase (dIMP)
   DIMP C10H12N4O7P + H2O → Deoxyinosine + Phosphate  (cytosol)
   Rhea 29383, 29384; MetaNetX MNXR102031

47. Diguanylate cyclase
   2 GTP → Cyclic diguanosine monophosphate + 2 Diphosphate  (cytosol)
   Genes: k141_35_60 or k141_35_66 or k141_56_32 or k141_56_33
   MetaNetX MNXR97353

48. GTP diphosphohydrolase, EC 3.6.1.5
   GTP + 2 H2O → GMP + 2 H+ + 2 Phosphate  (cytosol)
   Genes: k141_6_62
   MetaNetX MNXR100458

49. Guanylate kinase (GMP:ATP), EC 2.7.4.8
   ATP + GMP ⇌ ADP + GDP  (cytosol)
   Genes: k141_35_101
   Rhea 20780, 20781; KEGG R00332; MetaNetX MNXR100144

50. GTP amine hydrolysis (spontaneous)
   GTP + H2O + H+ → Ammonium + XTP  (cytosol)
   Genes: none (spontaneous)
   MetaNetX MNXR100459

51. Nucleoside triphosphate pyrophosphorylase (xtp), EC 3.6.1.-, 3.6.1.66
   H2O + XTP → H+ + Diphosphate + Xanthosine 5'-phosphate  (cytosol)
   Genes: k141_21_33 or k141_59_89
   Rhea 28610, 28611; KEGG R02720; MetaNetX MNXR102051

52. Guanine deaminase, EC 3.5.4.3
   Guanine + H2O + H+ → Ammonium + Xanthine  (cytosol)
   Genes: k141_3_18
   Rhea 14665, 14666; KEGG R01676; MetaNetX MNXR100464

53. Xanthine phosphoribosyltransferase, EC 2.4.2.22, 2.4.2.8
   5-Phospho-alpha-D-ribose 1-diphosphate + Xanthine → Diphosphate + Xanthosine 5'-phosphate  (cytosol)
   Genes: k141_23_160 or k141_59_47
   Rhea 10800, 10801; KEGG R02142; MetaNetX MNXR105243

54. Guanine phosphoribosyltransferase, EC 2.4.2.22, 2.4.2.7, 2.4.2.8
   Guanine + 5-Phospho-alpha-D-ribose 1-diphosphate → GMP + Diphosphate  (cytosol)
   Genes: k141_23_160 or k141_32_25
   Rhea 25424, 25425; KEGG R01229; MetaNetX MNXR100409

55. Inosine hydrolase, EC 3.2.2.1, 3.2.2.2, 3.2.2.8
   H2O + Inosine → Hypoxanthine + D-Ribose  (cytosol)
   Genes: k141_35_132 or k141_50_59 or k141_56_24
   Rhea 16657, 16658; KEGG R01770; MetaNetX MNXR100844

56. Linear diguanylate phosphodiesterase
   5-Phosphoguanylyl(3->5)guanosine + H2O → 2 GMP + H+  (cytosol)
   MetaNetX MNXR101036

57. Nucleoside-diphosphate kinase (ATP:GDP), EC 2.7.4.6
   ATP + GDP ⇌ ADP + GTP  (cytosol)
   Genes: k141_23_83
   Rhea 27686, 27687; KEGG R00330; MetaNetX MNXR96119

58. Nucleoside-diphosphate kinase (ATP:UDP), EC 2.7.4.6
   ATP + UDP ⇌ ADP + UTP  (cytosol)
   Genes: k141_23_83
   Rhea 25098, 25099; KEGG R00156; MetaNetX MNXR101935

59. Nucleoside triphosphate pyrophosphorylase (utp), EC 3.6.1.8, 3.6.1.9
   H2O + UTP → H+ + Diphosphate + UMP  (cytosol)
   Genes: k141_21_33 or k141_59_89
   Rhea 29395, 29396; KEGG R00662; MetaNetX MNXR102055

60. Ribonucleoside triphosphate reductase  UTP, EC 1.17.4.2
   Reduced thioredoxin + UTP → DUTP + H2O + Oxidized thioredoxin  (cytosol)
   Genes: k141_10_21 or k141_50_26 or (k141_50_26 and k141_50_27)
   KEGG R02023; MetaNetX MNXR104079

61. Ribonucleoside-triphosphate reductase (UTP) (flavodoxin)
   Flavodoxin (reduced) - obsolete + UTP → DUTP + Flavodoxin (oxidized) - obsolete + H2O  (cytosol)
   Genes: k141_50_26 or (k141_50_26 and k141_50_27)
   MetaNetX MNXR104080

62. Nicotinate-nucleotide adenylyltransferase, EC 2.7.7.1, 2.7.7.18
   ATP + H+ + Nicotinate D-ribonucleotide ⇌ Deamino-NAD+ + Diphosphate  (cytosol)
   Genes: k141_36_127
   Rhea 22860, 22861; KEGG R03005; MetaNetX MNXR101978

63. Nucleoside-triphosphatase (GTP), EC 3.6.1.15, 3.6.1.5, 3.6.5.1, 3.6.5.2, 3.6.5.3, 3.6.5.4, 3.6.5.5, 3.6.5.6
   GTP + H2O → GDP + H+ + Phosphate  (cytosol)
   Genes: k141_1_30 or k141_23_96 or k141_36_58 or (k141_36_58 and k141_36_59)
   Rhea 19669, 19670; KEGG R00335; MetaNetX MNXR102043

64. Nucleoside triphosphate pyrophosphorylase (gtp), EC 3.6.1.-, 3.6.1.8, 3.6.1.9
   GTP + H2O → GMP + H+ + Diphosphate  (cytosol)
   Genes: k141_20_58 or k141_21_33 or k141_59_89
   Rhea 29391, 29392; KEGG R00426; MetaNetX MNXR102052

65. Nucleoside triphosphate tripolyhydrolase
   GTP + H2O → Guanosine + Inorganic triphosphate  (cytosol)
   Genes: k141_36_6
   Rhea 30559, 30560; MetaNetX MNXR102058

66. Pyruvate kinase(2), EC 2.7.1.40
   H+ + Phosphoenolpyruvate + UDP → Pyruvate + UTP  (cytosol)
   Genes: k141_36_167
   KEGG R00659; MetaNetX MNXR103372

67. Pyruvate kinase(3), EC 2.7.1.40
   GDP + H+ + Phosphoenolpyruvate → GTP + Pyruvate  (cytosol)
   Genes: k141_36_167
   Rhea 30295, 30296; KEGG R00430; MetaNetX MNXR100460

68. Ribonucleoside-diphosphate reductase (ADP), EC 1.17.4.1
   ADP + Reduced thioredoxin → DADP + H2O + Oxidized thioredoxin  (cytosol)
   Genes: k141_10_21 or k141_20_58 or (k141_20_58 and k141_20_60) or (k141_20_57 and k141_20_58 and k141_20_60)
   KEGG R02017; MetaNetX MNXR104060

69. Ribonucleoside-diphosphate reductase (ADP) (glutaredoxin)
   ADP + Glutaredoxin (reduced) → DADP + Glutaredoxin (oxidized) + H2O  (cytosol)
   Genes: k141_20_58 and k141_20_60
   MetaNetX MNXR104061

70. Ribonucleoside-diphosphate reductase (GDP), EC 1.17.4.1
   GDP + Reduced thioredoxin → DGDP + H2O + Oxidized thioredoxin  (cytosol)
   Genes: k141_10_21 or k141_20_58 or (k141_20_58 and k141_20_60) or (k141_20_57 and k141_20_58 and k141_20_60)
   KEGG R02019; MetaNetX MNXR104062

71. Deoxyguanylate kinase (dGMP:ATP), EC 2.7.4.12, 2.7.4.13, 2.7.4.8
   ATP + DGMP ⇌ ADP + DGDP  (cytosol)
   Genes: k141_35_101
   Rhea 12697, 12698; KEGG R02090; MetaNetX MNXR97320

72. Nucleoside-diphosphate kinase (ATP:dGDP), EC 2.7.4.6
   ATP + DGDP ⇌ ADP + DGTP  (cytosol)
   Genes: k141_23_83
   Rhea 27690, 27691; KEGG R01857; MetaNetX MNXR96118

73. Nucleoside triphosphate pyrophosphorylase (dgtp), EC 3.6.1.-, 3.6.1.19, 3.6.1.9
   DGTP + H2O → DGMP + H+ + Diphosphate  (cytosol)
   Genes: k141_21_33 or k141_59_89
   Rhea 28362, 28363; KEGG R01855; MetaNetX MNXR102049

74. Nucleoside triphosphate tripolyhydrolase, EC 3.1.5.1
   DGTP + H2O → Deoxyguanosine + Inorganic triphosphate  (cytosol)
   Genes: k141_36_6
   Rhea 15193, 15194; KEGG R01856; MetaNetX MNXR102057

75. Ribonucleoside-diphosphate reductase (GDP) (glutaredoxin)
   GDP + Glutaredoxin (reduced) → DGDP + Glutaredoxin (oxidized) + H2O  (cytosol)
   Genes: k141_20_58 and k141_20_60
   MetaNetX MNXR104063

76. Ribonucleoside-diphosphate reductase (UDP), EC 1.17.4.1
   Reduced thioredoxin + UDP → DUDP + H2O + Oxidized thioredoxin  (cytosol)
   Genes: k141_10_21 or k141_20_58 or (k141_20_58 and k141_20_60) or (k141_20_57 and k141_20_58 and k141_20_60)
   KEGG R02018; MetaNetX MNXR104066

77. Ribonucleoside-diphosphate reductase (UDP) (glutaredoxin)
   Glutaredoxin (reduced) + UDP → DUDP + Glutaredoxin (oxidized) + H2O  (cytosol)
   Genes: k141_20_58 and k141_20_60
   MetaNetX MNXR104067

78. Ribonucleoside triphosphate reductase  ATP, EC 1.17.4.2
   ATP + Reduced thioredoxin → DATP + H2O + Oxidized thioredoxin  (cytosol)
   Genes: k141_10_21 or k141_50_26 or (k141_50_26 and k141_50_27)
   KEGG R02014; MetaNetX MNXR104070

79. Ribonucleoside-triphosphate reductase (ATP) (flavodoxin)
   ATP + Flavodoxin (reduced) - obsolete → DATP + Flavodoxin (oxidized) - obsolete + H2O  (cytosol)
   Genes: k141_50_26 or (k141_50_26 and k141_50_27)
   MetaNetX MNXR104071

80. Ribonucleoside triphosphate reductase  GTP, EC 1.17.4.2
   GTP + Reduced thioredoxin → DGTP + H2O + Oxidized thioredoxin  (cytosol)
   Genes: k141_10_21 or k141_50_26 or (k141_50_26 and k141_50_27)
   KEGG R02020; MetaNetX MNXR104073

81. Ribonucleoside-triphosphate reductase (GTP) (flavodoxin)
   Flavodoxin (reduced) - obsolete + GTP → DGTP + Flavodoxin (oxidized) - obsolete + H2O  (cytosol)
   Genes: k141_50_26 or (k141_50_26 and k141_50_27)
   MetaNetX MNXR104074

82. Thymidine kinase (ATP:thymidine), EC 2.7.1.145, 2.7.1.21
   ATP + Thymidine → ADP + DTMP + H+  (cytosol)
   Genes: k141_38_15
   Rhea 19129, 19130; KEGG R01567; MetaNetX MNXR104885

83. Xanthosine hydrolase, EC 3.2.2.1
   H2O + Xanthosine → D-Ribose + Xanthine  (cytosol)
   Genes: k141_35_132 or k141_50_59
   Rhea 27994, 27995; KEGG R02143; MetaNetX MNXR105245

Genes: k141_6_157, k141_23_83, k141_59_33, k141_36_168, k141_36_172, k141_23_160, k141_32_25, k141_23_131, k141_35_42, k141_3_18, k141_32_33, k141_3_22, k141_35_101, k141_35_60, k141_35_66, k141_56_32, k141_56_33, k141_38_15, k141_38_77, k141_21_33, k141_59_89, k141_6_63, k141_6_62, k141_35_132, k141_50_59, k141_56_24, k141_36_127, k141_1_30, k141_23_96, k141_36_58, k141_36_59, k141_21_34, k141_20_58, k141_6_152, k141_36_6, k141_36_167, k141_10_21, k141_20_60, k141_20_57, k141_50_26, k141_50_27, k141_23_143, k141_14_15, k141_8_10, k141_59_47

Subsystem: Nucleotide Salvage Pathway